Organism: Homo sapiens
Category: Metabolic

## Description
A triglyceride (TG, triacylglycerol, TAG, or triacylglyceride) is an ester derived from glycerol and three fatty acids. Triglycerides are the main constituents of body fat in humans and other animals, as well as vegetable fat. They are also present in the blood to enable the bidirectional transference of adipose fat and blood glucose from the liver, and are a major component of human skin oils. (Wikipedia) De novo biosynthesis of triglycerides is also known as the phosphatidic acid pathway, and it is mainly associated with the liver and adipose tissue. All membrane-localized enzymes are coloured dark green in the image. First, dihydroxyacetone phosphate (or glycerone phosphate) from glycolysis is used by the cytosolic enzyme glycerol-3-phosphate dehydrogenase [NAD(+)] to synthesize sn-glycerol 3-phosphate. Second, the mitochondrial outer membrane enzyme glycerol-3-phosphate acyltransferase esterifies an acyl-group to the sn-1 position of sn-glycerol 3-phosphate to form 1-acyl-sn-glycerol 3-phosphate (lysophosphatidic acid or LPA). The next three steps are localized to the endoplasmic reticulum membrane. The enzyme 1-acyl-sn-glycerol-3-phosphate acyltransferase converts LPA into phosphatidic acid (1,2-diacyl-sn-glycerol 3-phosphate) by esterifying an acyl-group to the sn-2 position of the glycerol backbone. Next, magnesium-dependent phosphatidate phosphatase catalyzes the conversion of phosphatidic acid into diacylglycerol. Last, the enzyme diacylglycerol O-acyltransferase synthesizes triacylglycerol from diacylglycerol and a fatty acyl-CoA.

## Reactions and transport
1. NADH + Dihydroxyacetone phosphate + Hydrogen Ion => NAD + Glycerol 3-phosphate; catalyst: Glycerol-3-phosphate dehydrogenase [NAD(+)], cytoplasmic (GPD1)
2. Tetradecanoyl-CoA + Glycerol 3-phosphate => Coenzyme A + LPA(14:0/0:0); catalyst: Glycerol-3-phosphate acyltransferase 1, mitochondrial (GPAM)
3. Linoleoyl-CoA + LPA(14:0/0:0) => Coenzyme A + PA(14:0/18:2(9Z,12Z)); catalyst: 1-acyl-sn-glycerol-3-phosphate acyltransferase alpha (AGPAT1)
4. Water + PA(14:0/18:2(9Z,12Z)) => DG(14:0/18:2(9Z,12Z)/0:0) + Phosphate; catalyst: Phosphatidate phosphatase LPIN1 (LPIN1)
5. DG(14:0/18:2(9Z,12Z)/0:0) + Adrenoyl-CoA => Coenzyme A + TG(14:0/18:2(9Z,12Z)/22:4(7Z,10Z,13Z,16Z)); catalyst: Diacylglycerol O-acyltransferase 1 (DGAT1)

## Linked pathways
Glycolysis via Dihydroxyacetone phosphate

## Proteins
Glycerol-3-phosphate acyltransferase 1, mitochondrial (GPAM, Q9HCL2); Glycerol-3-phosphate dehydrogenase [NAD(+)], cytoplasmic (GPD1, P21695); 1-acyl-sn-glycerol-3-phosphate acyltransferase alpha (AGPAT1, Q99943); Diacylglycerol O-acyltransferase 1 (DGAT1, O75907); Phosphatidate phosphatase LPIN1 (LPIN1, Q14693)

## Metabolites
Adrenoyl-CoA; Coenzyme A; DG(14:0/18:2(9Z,12Z)/0:0); Dihydroxyacetone phosphate; Glycerol 3-phosphate; Hydrogen Ion; LPA(14:0/0:0); Linoleoyl-CoA; NAD; NADH; PA(14:0/18:2(9Z,12Z)); Phosphate; TG(14:0/18:2(9Z,12Z)/22:4(7Z,10Z,13Z,16Z)); Tetradecanoyl-CoA; Water

## References
PMID 18238778, PMID 21873652, PMID 16214399, PMID 8944226, PMID 24549054, PMID 7772607, PMID 14702039, PMID 17974005

Pathway: De Novo Triacylglycerol Biosynthesis TG(14:0/18:2(9Z,12Z)/22:4(7Z,10Z,13Z,16Z)) (SMP0016618, PW017493)